L-ascorbate biosynthesis VI (engineered pathway) in an organism or community that the file does not name
Subsystem of L_lactis_3A (DriesClose/Validation-PaRMMoSaHN), a genome-scale metabolic model of an organism or community that the file does not name. It holds 8 reactions and 3 genes.

1. D-Glucono-1,5-lactone lactonohydrolase (rxn01107_c0), EC 3.1.1.17
   H2O + Gluconolactone => H+ + GLCN  (cytosol)

2. L-Arabinono-1,5-lactone lactonohydrolase (rxn01829_c0), EC 3.1.1.17
   H2O + L-Arabinono-1,5-lactone => H+ + L-Arabinonate  (cytosol)

3. L-Gulono-1,4-lactone lactonohydrolase (rxn02100_c0), EC 3.1.1.17
   H2O + L-Gulonolactone <=> H+ + Gulonate  (cytosol)

4. epsilon-Caprolactone lactonohydrolase (rxn02663_c0), EC 3.1.1.17
   H2O + 2-Oxepanone => H+ + 6-Hydroxyhexanoate  (cytosol)

5. L-Dehydroascorbate lactonohydrolase (rxn03275_c0), EC 3.1.1.17
   H2O + Dehydroascorbate => 2,3-Dioxo-L-gulonate  (cytosol)

6. 2-dehydro-D-gluconate:NADP+ 2-oxidoreductase (rxn04056_c0), EC 1.1.1.274
   NADP + 2-Dehydro-D-gluconate <=> H+ + NADPH + 2,5-diketo-D-gluconate  (cytosol)
   Genes: EABAIN_01540 or EABAIN_01890 or EABAIN_10490

7. 2-dehydro-L-idonate:NADP+ 5-oxidoreductase (rxn08345_c0), EC 1.1.1.274
   H+ + NADPH + 2,5-diketo-D-gluconate <=> NADP + 2-Dehydro-L-gulonate  (cytosol)
   Genes: EABAIN_01540 or EABAIN_01890 or EABAIN_10490

8. 2-dehydro-L-idonate:NADP+ 5-oxidoreductase (rxn15833_c0), EC 1.1.1.274
   NADP + 2-Dehydro-D-galactonate <=> H+ + NADPH + 2,5-diketo-D-gluconate  (cytosol)
   Genes: EABAIN_01540 or EABAIN_01890 or EABAIN_10490